Mannheimia_succiniciproducens_MBEL55E_SEED_model (yw595/SEED): Threonine and Homoserine Biosynthesis
Organism: [Mannheimia] succiniciproducens MBEL55E
4 reactions and 4 genes.

- ATP + L-Aspartate + H+ ⇌ ADP + 4-Phospho-L-aspartate in the cytosol. ATP:L-aspartate 4-phosphotransferase (EC 2.7.2.4), encoded by (peg.1517) or (peg.1597).
- NADPH + 4-Phospho-L-aspartate → NADP + Phosphate + L-Aspartate4-semialdehyde in the cytosol. L-Aspartate-4-semialdehyde:NADP+ oxidoreductase (phosphorylating) (EC 1.2.1.11), encoded by peg.6.
- NAD + L-Homoserine ⇌ NADH + H+ + L-Aspartate4-semialdehyde in the cytosol. L-Homoserine:NAD+ oxidoreductase (EC 1.1.1.3), encoded by peg.1597.
- H2O + O-Phospho-L-homoserine → Phosphate + H+ + L-Threonine in the cytosol. O-Phospho-L-homoserine phospho-lyase (adding water) (EC 4.2.99.2), encoded by peg.1595.

Genes: peg.1517, peg.1597, peg.6, peg.1595